Glycine and Serine Metabolism in Escherichia coli str. K-12 substr. MG1655
Subsystem of E. coli wt5h (JBEI/jqmm), a genome-scale metabolic model of Escherichia coli str. K-12 substr. MG1655. It holds 4 reactions and 4 genes.

- 3 Phospho D glycerate => 3 Phosphohydroxypyruvate in the cytosol. Phosphoglycerate dehydrogenase (EC 1.1.1.95), encoded by serA.
- 3 Phosphohydroxypyruvate + L Glutamate => 2 Oxoglutarate + O Phospho L serine in the cytosol. Phosphoserine transaminase (EC 2.6.1.52), encoded by serC.
- O Phospho L serine => L Serine in the cytosol. Phosphoserine phosphatase (L-serine) (EC 3.1.3.3), encoded by serB.
- L Serine => Glycine + 5 10 Methylenetetrahydrofolate in the cytosol. GHMT2, encoded by glyA.

Genes: glyA, serA, serC, serB